Lactobacillus acetotolerans strain UBA1029 (Tjmoutinho/Lactobacillus): D-Glutamine and D-glutamate metabolism
Organism: Lactobacillus acetotolerans
3 reactions and 2 genes.
The model file names no subsystems; reactions are grouped by the subsystem or pathway that their identifiers have in BiGG, VMH, KEGG or MetaCyc, so a group may be only a fragment of its pathway.

1. glutamate racemase (rxn00193_c), EC 5.1.1.3
   L-Glutamate <-> D-Glutamate  (cytosol)
   Genes: 1600_._10_._peg_._748

2. UDP-N-acetylmuramoyl-L-alanine:D-glutamate ligase(ADP-forming) (rxn02008_c), EC 6.3.2.9
   ATP + D-Glutamate + UDP-N-acetylmuramoyl-L-alanine -> ADP + Phosphate + H+ + UDP-N-acetylmuramoyl-L-alanyl-D-glutamate  (cytosol)
   Genes: 1600_._10_._peg_._863

3. UDP-N-acetylmuramate:L-alanine ligase (ADP-forming) (rxn02286_c), EC 6.3.2.8
   ATP + L-Alanine + UDP-MurNAc -> ADP + Phosphate + H+ + UDP-N-acetylmuramoyl-L-alanine  (cytosol)

Genes: 1600_._10_._peg_._863, 1600_._10_._peg_._748